Fatty acid biosynthesis - Psychrobacillus sp. INOP01
KEGG pathway psyb00061
Organism: Psychrobacillus sp. INOP01 (Prokaryotes > Bacteria > Bacilli > Psychrobacillus)
Genes are placed on KEGG's reference pathway by orthology. The organism may not use every step.
Class: Metabolism > Lipid metabolism

Fatty acid biosynthesis, elongation (module M00083, complete in this genome)
Step 1: Acetyl-[acyl-carrier protein] + Malonyl-[acyl-carrier protein] => Acetoacetyl-[acp]. Acetyl-[acyl-carrier protein] + Malonyl-[acyl-carrier protein] <=> Acetoacetyl-[acp] + CO2 + Acyl-carrier protein (R04355, EC 2.3.1.179). Catalysed by 3-oxoacyl-[acyl-carrier-protein] synthase II: fabF (KD050_13220), fabF (KD050_16360).
Step 2: Acetoacetyl-[acp] <=> (3R)-3-Hydroxybutanoyl-[acyl-carrier protein]. (3R)-3-Hydroxybutanoyl-[acyl-carrier protein] + NADP+ <=> Acetoacetyl-[acp] + NADPH + H+ (R04533, EC 1.1.1.100). Catalysed by 3-oxoacyl-[acyl-carrier protein] reductase: fabG (KD050_00575), KD050_00805, KD050_04760, KD050_04950, KD050_16170, fabG (KD050_17465), KD050_17945, KD050_18095.
Step 3: (3R)-3-Hydroxybutanoyl-[acyl-carrier protein] <=> But-2-enoyl-[acyl-carrier protein]. (3R)-3-Hydroxybutanoyl-[acyl-carrier protein] <=> But-2-enoyl-[acyl-carrier protein] + H2O (R04428, EC 4.2.1.59). Catalysed by 3-hydroxyacyl-[acyl-carrier-protein] dehydratase: fabZ (KD050_14590), fabZ (KD050_18305).
Step 4: But-2-enoyl-[acyl-carrier protein] <=> Butyryl-[acp]. Butyryl-[acp] + NAD+ <=> But-2-enoyl-[acyl-carrier protein] + NADH + H+ (R04429, EC 1.3.1.9). Catalysed by enoyl-[acyl-carrier protein] reductase I: fabI (KD050_09135). Alternatively: Butyryl-[acp] + NADP+ <=> But-2-enoyl-[acyl-carrier protein] + NADPH + H+ (R04430, EC 1.3.1.10, 1.3.1.104). Catalysed by enoyl-[acyl-carrier protein] reductase I: fabI; enoyl-[acyl-carrier protein] reductase III: fabL (KD050_06060).
Step 5: Butyryl-[acp] + Malonyl-[acyl-carrier protein] => 3-Oxohexanoyl-[acp]. Butyryl-[acp] + Malonyl-[acyl-carrier protein] <=> 3-Oxohexanoyl-[acp] + CO2 + Acyl-carrier protein (R04952, EC 2.3.1.179). Catalysed by 3-oxoacyl-[acyl-carrier-protein] synthase II: fabF.
Step 6: 3-Oxohexanoyl-[acp] <=> (3R)-3-Hydroxyhexanoyl-[acyl-carrier protein]. (3R)-3-Hydroxyhexanoyl-[acyl-carrier protein] + NADP+ <=> 3-Oxohexanoyl-[acp] + NADPH + H+ (R04953, EC 1.1.1.100). Catalysed by 3-oxoacyl-[acyl-carrier protein] reductase: fabG, KD050_00805, KD050_04760, KD050_04950, KD050_16170, KD050_17945, KD050_18095.
Step 7: (3R)-3-Hydroxyhexanoyl-[acyl-carrier protein] <=> trans-Hex-2-enoyl-[acp]. (3R)-3-Hydroxyhexanoyl-[acyl-carrier protein] <=> trans-Hex-2-enoyl-[acp] + H2O (R04954, EC 4.2.1.59). Catalysed by 3-hydroxyacyl-[acyl-carrier-protein] dehydratase: fabZ.
Step 8: trans-Hex-2-enoyl-[acp] <=> Hexanoyl-[acp]. Hexanoyl-[acp] + NAD+ <=> trans-Hex-2-enoyl-[acp] + NADH + H+ (R04955, EC 1.3.1.9). Catalysed by enoyl-[acyl-carrier protein] reductase I: fabI. Alternatively: Hexanoyl-[acp] + NADP+ <=> trans-Hex-2-enoyl-[acp] + NADPH + H+ (R04956, EC 1.3.1.10, 1.3.1.104). Catalysed by enoyl-[acyl-carrier protein] reductase I: fabI; enoyl-[acyl-carrier protein] reductase III: fabL.
Step 9: Hexanoyl-[acp] + Malonyl-[acyl-carrier protein] => 3-Oxooctanoyl-[acp]. Hexanoyl-[acp] + Malonyl-[acyl-carrier protein] <=> 3-Oxooctanoyl-[acp] + CO2 + Acyl-carrier protein (R04957, EC 2.3.1.179). Catalysed by 3-oxoacyl-[acyl-carrier-protein] synthase II: fabF.
Step 10: 3-Oxooctanoyl-[acp] <=> (3R)-3-Hydroxyoctanoyl-[acyl-carrier protein]. (3R)-3-Hydroxyoctanoyl-[acyl-carrier protein] + NADP+ <=> 3-Oxooctanoyl-[acp] + NADPH + H+ (R04536, EC 1.1.1.100). Catalysed by 3-oxoacyl-[acyl-carrier protein] reductase: fabG, KD050_00805, KD050_04760, KD050_04950, KD050_16170, KD050_17945, KD050_18095.
Step 11: (3R)-3-Hydroxyoctanoyl-[acyl-carrier protein] <=> trans-Oct-2-enoyl-[acp]. (3R)-3-Hydroxyoctanoyl-[acyl-carrier protein] <=> trans-Oct-2-enoyl-[acp] + H2O (R04537, EC 4.2.1.59). Catalysed by 3-hydroxyacyl-[acyl-carrier-protein] dehydratase: fabZ.
Step 12: trans-Oct-2-enoyl-[acp] <=> Octanoyl-[acp]. Octanoyl-[acp] + NAD+ <=> trans-Oct-2-enoyl-[acp] + NADH + H+ (R04958, EC 1.3.1.9). Catalysed by enoyl-[acyl-carrier protein] reductase I: fabI. Alternatively: Octanoyl-[acp] + NADP+ <=> trans-Oct-2-enoyl-[acp] + NADPH + H+ (R04959, EC 1.3.1.10, 1.3.1.104). Catalysed by enoyl-[acyl-carrier protein] reductase I: fabI; enoyl-[acyl-carrier protein] reductase III: fabL.
Step 13: Octanoyl-[acp] + Malonyl-[acyl-carrier protein] => 3-Oxodecanoyl-[acp]. Octanoyl-[acp] + Malonyl-[acyl-carrier protein] <=> 3-Oxodecanoyl-[acp] + CO2 + Acyl-carrier protein (R04960, EC 2.3.1.179). Catalysed by 3-oxoacyl-[acyl-carrier-protein] synthase II: fabF.
Step 14: 3-Oxodecanoyl-[acp] <=> (3R)-3-Hydroxydecanoyl-[acyl-carrier protein]. (3R)-3-Hydroxydecanoyl-[acyl-carrier protein] + NADP+ <=> 3-Oxodecanoyl-[acp] + NADPH (R04534, EC 1.1.1.100). Catalysed by 3-oxoacyl-[acyl-carrier protein] reductase: fabG, KD050_00805, KD050_04760, KD050_04950, KD050_16170, KD050_17945, KD050_18095.
Step 15: (3R)-3-Hydroxydecanoyl-[acyl-carrier protein] <=> trans-Dec-2-enoyl-[acp]. (3R)-3-Hydroxydecanoyl-[acyl-carrier protein] <=> trans-Dec-2-enoyl-[acp] + H2O (R04535, EC 4.2.1.59). Catalysed by 3-hydroxyacyl-[acyl-carrier-protein] dehydratase: fabZ.
Step 16: trans-Dec-2-enoyl-[acp] <=> Decanoyl-[acp]. Decanoyl-[acp] + NAD+ <=> trans-Dec-2-enoyl-[acp] + NADH + H+ (R04961, EC 1.3.1.9). Catalysed by enoyl-[acyl-carrier protein] reductase I: fabI. Alternatively: Decanoyl-[acp] + NADP+ <=> trans-Dec-2-enoyl-[acp] + NADPH + H+ (R04962, EC 1.3.1.10, 1.3.1.104). Catalysed by enoyl-[acyl-carrier protein] reductase I: fabI; enoyl-[acyl-carrier protein] reductase III: fabL.
Step 17: Decanoyl-[acp] + Malonyl-[acyl-carrier protein] => 3-Oxododecanoyl-[acp]. Decanoyl-[acp] + Malonyl-[acyl-carrier protein] <=> 3-Oxododecanoyl-[acp] + CO2 + Acyl-carrier protein (R04963, EC 2.3.1.179). Catalysed by 3-oxoacyl-[acyl-carrier-protein] synthase II: fabF.
Step 18: 3-Oxododecanoyl-[acp] <=> (3R)-3-Hydroxydodecanoyl-[acyl-carrier protein]. (3R)-3-Hydroxydodecanoyl-[acyl-carrier protein] + NADP+ <=> 3-Oxododecanoyl-[acp] + NADPH + H+ (R04964, EC 1.1.1.100). Catalysed by 3-oxoacyl-[acyl-carrier protein] reductase: fabG, KD050_00805, KD050_04760, KD050_04950, KD050_16170, KD050_17945, KD050_18095.
Step 19: (3R)-3-Hydroxydodecanoyl-[acyl-carrier protein] <=> trans-Dodec-2-enoyl-[acp]. (3R)-3-Hydroxydodecanoyl-[acyl-carrier protein] <=> trans-Dodec-2-enoyl-[acp] + H2O (R04965, EC 4.2.1.59). Catalysed by 3-hydroxyacyl-[acyl-carrier-protein] dehydratase: fabZ.
Step 20: trans-Dodec-2-enoyl-[acp] <=> Dodecanoyl-[acyl-carrier protein]. Dodecanoyl-[acyl-carrier protein] + NAD+ <=> trans-Dodec-2-enoyl-[acp] + NADH + H+ (R04724, EC 1.3.1.9). Catalysed by enoyl-[acyl-carrier protein] reductase I: fabI. Alternatively: Dodecanoyl-[acyl-carrier protein] + NADP+ <=> trans-Dodec-2-enoyl-[acp] + NADPH + H+ (R04725, EC 1.3.1.10, 1.3.1.104). Catalysed by enoyl-[acyl-carrier protein] reductase I: fabI; enoyl-[acyl-carrier protein] reductase III: fabL.
Step 21: Dodecanoyl-[acyl-carrier protein] + Malonyl-[acyl-carrier protein] => 3-Oxotetradecanoyl-[acp]. Dodecanoyl-[acyl-carrier protein] + Malonyl-[acyl-carrier protein] <=> 3-Oxotetradecanoyl-[acp] + CO2 + Acyl-carrier protein (R04726, EC 2.3.1.179). Catalysed by 3-oxoacyl-[acyl-carrier-protein] synthase II: fabF.
Step 22: 3-Oxotetradecanoyl-[acp] <=> (3R)-3-Hydroxytetradecanoyl-[acyl-carrier protein]. (3R)-3-Hydroxytetradecanoyl-[acyl-carrier protein] + NADP+ <=> 3-Oxotetradecanoyl-[acp] + NADPH + H+ (R04566, EC 1.1.1.100). Catalysed by 3-oxoacyl-[acyl-carrier protein] reductase: fabG, KD050_00805, KD050_04760, KD050_04950, KD050_16170, KD050_17945, KD050_18095.
Step 23: (3R)-3-Hydroxytetradecanoyl-[acyl-carrier protein] <=> trans-Tetradec-2-enoyl-[acp]. (3R)-3-Hydroxytetradecanoyl-[acyl-carrier protein] <=> trans-Tetradec-2-enoyl-[acp] + H2O (R04568, EC 4.2.1.59). Catalysed by 3-hydroxyacyl-[acyl-carrier-protein] dehydratase: fabZ.
Step 24: trans-Tetradec-2-enoyl-[acp] <=> Tetradecanoyl-[acp]. Tetradecanoyl-[acp] + NAD+ <=> trans-Tetradec-2-enoyl-[acp] + NADH + H+ (R04966, EC 1.3.1.9). Catalysed by enoyl-[acyl-carrier protein] reductase I: fabI. Alternatively: Tetradecanoyl-[acp] + NADP+ <=> trans-Tetradec-2-enoyl-[acp] + NADPH + H+ (R04967, EC 1.3.1.10, 1.3.1.104). Catalysed by enoyl-[acyl-carrier protein] reductase I: fabI; enoyl-[acyl-carrier protein] reductase III: fabL.
Step 25: Tetradecanoyl-[acp] + Malonyl-[acyl-carrier protein] => 3-Oxohexadecanoyl-[acp]. Tetradecanoyl-[acp] + Malonyl-[acyl-carrier protein] <=> 3-Oxohexadecanoyl-[acp] + CO2 + Acyl-carrier protein (R04968, EC 2.3.1.179). Catalysed by 3-oxoacyl-[acyl-carrier-protein] synthase II: fabF.
Step 26: 3-Oxohexadecanoyl-[acp] <=> (3R)-3-Hydroxypalmitoyl-[acyl-carrier protein]. (3R)-3-Hydroxypalmitoyl-[acyl-carrier protein] + NADP+ <=> 3-Oxohexadecanoyl-[acp] + NADPH + H+ (R04543, EC 1.1.1.100). Catalysed by 3-oxoacyl-[acyl-carrier protein] reductase: fabG, KD050_00805, KD050_04760, KD050_04950, KD050_16170, KD050_17945, KD050_18095.
Step 27: (3R)-3-Hydroxypalmitoyl-[acyl-carrier protein] <=> trans-Hexadec-2-enoyl-[acp]. (3R)-3-Hydroxypalmitoyl-[acyl-carrier protein] <=> trans-Hexadec-2-enoyl-[acp] + H2O (R04544, EC 4.2.1.59). Catalysed by 3-hydroxyacyl-[acyl-carrier-protein] dehydratase: fabZ.
Step 28: trans-Hexadec-2-enoyl-[acp] <=> Hexadecanoyl-[acp]. Hexadecanoyl-[acp] + NAD+ <=> trans-Hexadec-2-enoyl-[acp] + NADH + H+ (R04969, EC 1.3.1.9). Catalysed by enoyl-[acyl-carrier protein] reductase I: fabI. Alternatively: Hexadecanoyl-[acp] + NADP+ <=> trans-Hexadec-2-enoyl-[acp] + NADPH + H+ (R04970, EC 1.3.1.10, 1.3.1.104). Catalysed by enoyl-[acyl-carrier protein] reductase I: fabI; enoyl-[acyl-carrier protein] reductase III: fabL.

Fatty acid biosynthesis, initiation (module M00082, complete in this genome)
Step 1: Acetyl-CoA <=> Malonyl-CoA. ATP + Acetyl-CoA + HCO3- <=> ADP + Orthophosphate + Malonyl-CoA (R00742, EC 6.4.1.2). Catalysed by acetyl-CoA carboxylase, biotin carboxylase subunit: accC (KD050_01900), KD050_17100; acetyl-CoA carboxylase carboxyl transferase subunit alpha: KD050_03335; acetyl-CoA carboxylase carboxyl transferase subunit beta: KD050_03340; acetyl-CoA carboxylase biotin carboxyl carrier protein: KD050_17105.
Step 2: Malonyl-CoA => Malonyl-[acyl-carrier protein]. Malonyl-CoA + Acyl-carrier protein <=> CoA + Malonyl-[acyl-carrier protein] (R01626, EC 2.3.1.39). Catalysed by [acyl-carrier-protein] S-malonyltransferase: fabD (KD050_17460).
Step 3: From the substrate of step 1: Acetyl-CoA => Acetyl-[acyl-carrier protein]. Reaction R01624. No gene is listed for this step.
Step 4: Acetyl-[acyl-carrier protein] + Malonyl-[acyl-carrier protein] => Acetoacetyl-[acp]. Reaction R04355 (fabF), as in step 1 of module M00083.
  Alternative to steps 3-4: Acetyl-CoA + Malonyl-[acyl-carrier protein] => Acetoacetyl-[acp]. Acetyl-CoA + Malonyl-[acyl-carrier protein] <=> Acetoacetyl-[acp] + CoA + CO2 (R10707, EC 2.3.1.180). Catalysed by 3-oxoacyl-[acyl-carrier-protein] synthase III: KD050_00585, KD050_06295, KD050_16355.

Further reactions
  Hexadecanoic acid => Palmitoyl-CoA. ATP + Hexadecanoic acid + CoA <=> AMP + Palmitoyl-CoA + Diphosphate (R01280, EC 6.2.1.3). Catalysed by long-chain-fatty-acid---CoA ligase: KD050_03060, KD050_05420, KD050_12920.
  Acyl-[acyl-carrier protein] + Malonyl-[acyl-carrier protein] => 3-Oxoacyl-[acyl-carrier protein]. Acyl-[acyl-carrier protein] + Malonyl-[acyl-carrier protein] <=> 3-Oxoacyl-[acyl-carrier protein] + CO2 + Acyl-carrier protein (R02768, EC 2.3.1.179). Catalysed by 3-oxoacyl-[acyl-carrier-protein] synthase II: fabF.
  3-Oxoacyl-[acyl-carrier protein] <=> (3R)-3-Hydroxyacyl-[acyl-carrier protein]. (3R)-3-Hydroxyacyl-[acyl-carrier protein] + NADP+ <=> 3-Oxoacyl-[acyl-carrier protein] + NADPH + H+ (R02767, EC 1.1.1.100). Catalysed by 3-oxoacyl-[acyl-carrier protein] reductase: fabG, KD050_00805, KD050_04760, KD050_04950, KD050_16170, KD050_17945, KD050_18095.
  (3R)-3-Hydroxyacyl-[acyl-carrier protein] <=> trans-2,3-Dehydroacyl-[acyl-carrier protein]. (3R)-3-Hydroxyacyl-[acyl-carrier protein] <=> trans-2,3-Dehydroacyl-[acyl-carrier protein] + H2O (R10208, EC 4.2.1.59). Catalysed by 3-hydroxyacyl-[acyl-carrier-protein] dehydratase: fabZ.
  trans-2,3-Dehydroacyl-[acyl-carrier protein] <=> Acyl-[acyl-carrier protein]. Acyl-[acyl-carrier protein] + NAD+ <=> trans-2,3-Dehydroacyl-[acyl-carrier protein] + NADH + H+ (R01403, EC 1.3.1.9). Catalysed by enoyl-[acyl-carrier protein] reductase I: fabI.
  trans-2,3-Dehydroacyl-[acyl-carrier protein] <=> Acyl-[acyl-carrier protein]. Acyl-[acyl-carrier protein] + NADP+ <=> trans-2,3-Dehydroacyl-[acyl-carrier protein] + NADPH + H+ (R01404, EC 1.3.1.10, 1.3.1.104). Catalysed by enoyl-[acyl-carrier protein] reductase I: fabI; enoyl-[acyl-carrier protein] reductase III: fabL.
  Hexadecanoyl-[acp] + Malonyl-[acyl-carrier protein] => 3-Oxostearoyl-[acp]. Hexadecanoyl-[acp] + Malonyl-[acyl-carrier protein] <=> 3-Oxostearoyl-[acp] + Acyl-carrier protein + CO2 (R07762, EC 2.3.1.179). Catalysed by 3-oxoacyl-[acyl-carrier-protein] synthase II: fabF.
  3-Oxostearoyl-[acp] <=> (3R)-3-Hydroxyoctadecanoyl-[acyl-carrier protein]. 3-Oxostearoyl-[acp] + NADPH + H+ <=> (3R)-3-Hydroxyoctadecanoyl-[acyl-carrier protein] + NADP+ (R07763, EC 1.1.1.100). Catalysed by 3-oxoacyl-[acyl-carrier protein] reductase: fabG, KD050_00805, KD050_04760, KD050_04950, KD050_16170, KD050_17945, KD050_18095.
  (3R)-3-Hydroxyoctadecanoyl-[acyl-carrier protein] <=> (2E)-Octadecenoyl-[acp]. (3R)-3-Hydroxyoctadecanoyl-[acyl-carrier protein] <=> (2E)-Octadecenoyl-[acp] + H2O (R07764, EC 2.3.1.-, 4.2.1.-). Catalysed by 3-hydroxyacyl-[acyl-carrier-protein] dehydratase: fabZ.
  (2E)-Octadecenoyl-[acp] <=> Octadecanoyl-[acyl-carrier protein]. (2E)-Octadecenoyl-[acp] + NADH + H+ <=> Octadecanoyl-[acyl-carrier protein] + NAD+ (R07765, EC 1.3.1.9). Catalysed by enoyl-[acyl-carrier protein] reductase I: fabI.
  Long-chain fatty acid => Long-chain acyl-CoA. ATP + Long-chain fatty acid + CoA <=> AMP + Diphosphate + Long-chain acyl-CoA (R00390, EC 6.2.1.3). Catalysed by long-chain-fatty-acid---CoA ligase: KD050_03060, KD050_05420, KD050_12920.

Modules complete in this genome
  beta-Oxidation, acyl-CoA synthesis (M00086)
  Fatty acid biosynthesis, initiation (M00082)
  Fatty acid biosynthesis, elongation (M00083)
